# Cardiolipin Biosynthesis CL(20:4(5Z,8Z,11Z,14Z)/18:0/22:6(4Z,7Z,10Z,13Z,16Z,19Z)/20:2(11Z,14Z)) (SMP0319013)

Organism: Mus musculus
Category: Metabolite Pathway / Metabolic

## Description
Cardiolipin (CL) is an important component of the inner mitochondrial membrane where it constitutes about 20% of the total lipid composition. It is essential for the optimal function of numerous enzymes that are involved in mitochondrial energy metabolism (Wikipedia). Cardiolipin biosynthesis occurs mainly in the mitochondria, but there also exists an alternative synthesis route for CDP-diacylglycerol that takes place in the endoplasmic reticulum. This second route may supplement this pathway. All membrane-localized enzymes are coloured dark green in the image. First, dihydroxyacetone phosphate (or glycerone phosphate) from glycolysis is used by the cytosolic enzyme glycerol-3-phosphate dehydrogenase [NAD(+)] to synthesize sn-glycerol 3-phosphate. Second, the mitochondrial outer membrane enzyme glycerol-3-phosphate acyltransferase esterifies an acyl-group to the sn-1 position of sn-glycerol 3-phosphate to form 1-acyl-sn-glycerol 3-phosphate (lysophosphatidic acid or LPA). Third, the enzyme 1-acyl-sn-glycerol-3-phosphate acyltransferase converts LPA into phosphatidic acid (PA or 1,2-diacyl-sn-glycerol 3-phosphate) by esterifying an acyl-group to the sn-2 position of the glycerol backbone. PA is then transferred to the inner mitochondrial membrane to continue cardiolipin synthesis. Fourth, magnesium-dependent phosphatidate cytidylyltransferase catalyzes the conversion of PA into CDP-diacylglycerol. Fifth, CDP-diacylglycerol--glycerol-3-phosphate 3-phosphatidyltransferase synthesizes phosphatidylglycerophosphate (PGP). Sixth, phosphatidylglycerophosphatase and protein-tyrosine phosphatase dephosphorylates PGP to form phosphatidylglycerol (PG). Last, cardiolipin synthase catalyzes the synthesis of cardiolipin by transferring a phosphatidyl group from a second CDP-diacylglycerol to PG. It requires a divalent metal cation cofactor.

## Reactions among these elements
1. Dihydroxyacetone phosphate + NADH => Glycerol 3-phosphate + NAD; enzyme: Glycerol-3-phosphate dehydrogenase [NAD(+)], cytoplasmic (Gpd1)
2. Arachidonyl-CoA + Glycerol 3-phosphate => Coenzyme A + LysoPA(20:4(5Z,8Z,11Z,14Z)/0:0); enzyme: Glycerol-3-phosphate acyltransferase (Gpam)
3. LysoPA(20:4(5Z,8Z,11Z,14Z)/0:0) + Stearoyl-CoA => PA(20:4(5Z,8Z,11Z,14Z)/18:0) + Coenzyme A; enzyme: 1-Acyl-sn-glycerol-3-phosphate acyltransferase epsilon (Agpat5)
4. Cytidine triphosphate + PA(20:4(5Z,8Z,11Z,14Z)/18:0) => Pyrophosphate + CDP-DG(20:4(5Z,8Z,11Z,14Z)/18:0); enzyme: Phosphatidate cytidylyltransferase 2 (Cds2)
5. CDP-DG(20:4(5Z,8Z,11Z,14Z)/18:0) + Glycerol 3-phosphate => PGP(20:4(5Z,8Z,11Z,14Z)/18:0) + Cytidine monophosphate; enzyme: CDP-diacylglycerol--glycerol-3-phosphate 3-phosphatidyltransferase, mitochondrial (Pgs1)

## Proteins
Glycerol-3-phosphate dehydrogenase [NAD(+)], cytoplasmic (Gpd1, P13707); Glycerol-3-phosphate dehydrogenase [NAD(+)], cytoplasmic (Gpd1, Q5DTS5); 1-Acyl-sn-glycerol-3-phosphate acyltransferase epsilon (Agpat5, Q9D1E8); 1-acyl-sn-glycerol-3-phosphate acyltransferase epsilon (Agpat5, Q8CGN6); Phosphatidate cytidylyltransferase 2 (Cds2, Q99L43); Phosphatidate cytidylyltransferase 2 (Cds2, Q6NSU1); CDP-diacylglycerol--glycerol-3-phosphate 3-phosphatidyltransferase, mitochondrial (Pgs1, Q8BHF7); CDP-diacylglycerol--glycerol-3-phosphate 3-phosphatidyltransferase, mitochondrial (Pgs1, Q8R4R7); Phosphatidylglycerophosphatase and protein-tyrosine phosphatase 1 (Ptpmt1, Q66GT5); Phosphatidylglycerophosphatase and protein-tyrosine phosphatase 1 (Ptpmt1, Q9D622); Glycerol-3-phosphate acyltransferase; Cardiolipin synthase

## Genes in the diagram
Gpam, Crls1

## Metabolites
Arachidonyl-CoA; CDP-DG(20:4(5Z,8Z,11Z,14Z)/18:0); CDP-DG(22:6(4Z,7Z,10Z,13Z,16Z,19Z)/20:2(11Z,14Z)); Coenzyme A; Cytidine monophosphate; Cytidine triphosphate; Dihydroxyacetone phosphate; Glycerol 3-phosphate; Hydrogen Ion; LysoPA(20:4(5Z,8Z,11Z,14Z)/0:0); NAD; NADH; PA(20:4(5Z,8Z,11Z,14Z)/18:0); PG(16:0/16:0); PGP(20:4(5Z,8Z,11Z,14Z)/18:0); Phosphate; Pyrophosphate; Stearoyl-CoA; Water

## References
PMID 3027100, PMID 3755721, PMID 3015943, PMID 1721057, PMID 16682971, PMID 16141072